B_fragilis_HM_712 (behzadk/ParaGEM): Galactose metabolism
Organism: an organism or community that the file does not name
4 reactions and 2 genes.
The model file names no subsystems; reactions are grouped by the subsystem or pathway that their identifiers have in BiGG, VMH, KEGG or MetaCyc, so a group may be only a fragment of its pathway.

1. Galactose 1 phosphate uridylyltransferase, EC 2.7.7.64
   Alpha-D-Galactose 1-phosphate + H+ + UTP <-> Diphosphate + UDPgalactose  (cytosol)

2. Raffinose galactohydrolase, EC 3.2.1.22
   H2O + Raffinose -> D-Galactose + Sucrose  (cytosol)
   Genes: EIY53301_1

3. Beta-glucuronidase (tryptophanyl)
   H2O + Tryptophanyl-beta-D-glucuronide -> D-Glucuronate + H+ + L-Tryptophan  (cytosol)
   Genes: EIY53379_1

4. Glucuronosyltransferase (tryptophanyl)
   L-Tryptophan + UDP-D-glucuronate <-> UDP + Tryptophanyl-beta-D-glucuronide  (cytosol)